Leptolyngbya_sp.O-77 (paromita98/RECONSTRUCTION-OF-GENOME-SCALE-METABOLIC-MODEL): inosine-5'-phosphate biosynthesis II
Organism: an organism or community that the file does not name
5 reactions and 3 genes.

- Adenylosuccinate <-> AMP + Fumarate in the cytosol. N6-(1,2-dicarboxyethyl)AMP AMP-lyase (fumarate-forming) (EC 4.3.2.2), encoded by NZ_AP017367_1_4477115_4478398. KEGG R01083; MetaNetX MNXR95493.
- SAICAR <-> H+ + Fumarate + AICAR in the cytosol. 1-(5'-Phosphoribosyl)-5-amino-4-(N-succinocarboxamide)-imidazole AMP-lyase (EC 4.3.2.2), encoded by NZ_AP017367_1_4477115_4478398. MetaNetX MNXR95494.
- 10-Formyltetrahydrofolate + AICAR <-> Tetrahydrofolate + FAICAR in the cytosol. 10-Formyltetrahydrofolate:5'-phosphoribosyl-5-amino-4-imidazolecarboxamide formyltransferase (EC 2.1.2.3), encoded by NZ_AP017367_1_1012037_1013605. KEGG R04560; MetaNetX MNXR95639.
- H2O + IMP <-> FAICAR in the cytosol. IMP 1,2-hydrolase (decyclizing) (EC 3.5.4.10), encoded by NZ_AP017367_1_1012037_1013605. KEGG R01127; MetaNetX MNXR100783.
- ATP + L-Aspartate + 5'-Phosphoribosyl-4-carboxy-5-aminoimidazole -> Phosphate + H+ + ADP + SAICAR in the cytosol. 1-(5-Phosphoribosyl)-5-amino-4-carboxyimidazole:L-aspartate ligase (ADP-forming) (EC 6.3.2.6), encoded by NZ_AP017367_1_264241_263543. MetaNetX MNXR103158.

Genes: NZ_AP017367_1_4477115_4478398, NZ_AP017367_1_1012037_1013605, NZ_AP017367_1_264241_263543